A KEGG organism pathway
Organism: Burkholderia ambifaria MC40-6 (Prokaryotes > Bacteria > Betaproteobacteria > Burkholderia)
Projected from a reference pathway through KEGG orthologs, so not all of it need apply to this organism.

Reactions
  Hydrogen selenide => Selenophosphoric acid. ATP + Hydrogen selenide + H2O <=> AMP + Selenophosphoric acid + Orthophosphate (R03595, EC 2.7.9.3). Catalysed by selenide, water dikinase: BamMC406_5238.
  L-Seryl-tRNA(Sec) + Selenophosphoric acid => L-Selenocysteinyl-tRNA(Sec). L-Seryl-tRNA(Sec) + Selenophosphoric acid <=> L-Selenocysteinyl-tRNA(Sec) + Orthophosphate (R08219, EC 2.9.1.1). Catalysed by L-seryl-tRNA(Ser) seleniumtransferase: BamMC406_3883.
  Selenate => Adenylyl selenate. ATP + Selenate <=> Diphosphate + Adenylyl selenate (R04929, EC 2.7.7.4). Catalysed by sulfate adenylyltransferase subunit 1: BamMC406_2388; sulfate adenylyltransferase subunit 2: BamMC406_2389.
  Se-Methyl-L-selenocysteine => Methaneselenol. Se-Methyl-L-selenocysteine + H2O <=> Pyruvate + Ammonia + Methaneselenol (R09366, EC 4.4.1.1). Catalysed by cystathionine gamma-lyase: BamMC406_4838.
  L-Selenocystathionine => Selenohomocysteine. L-Selenocystathionine + H2O <=> Selenohomocysteine + Ammonia + Pyruvate (R04941, EC 4.4.1.13). Catalysed by cysteine-S-conjugate beta-lyase: BamMC406_1691, BamMC406_4775; cysteine-S-conjugate beta-lyase: BamMC406_3426, BamMC406_6111.
  Selenohomocysteine => L-Selenomethionine. Selenohomocysteine + 5-Methyltetrahydropteroyltri-L-glutamate <=> L-Selenomethionine + Tetrahydropteroyltri-L-glutamate (R09365, EC 2.1.1.13, 2.1.1.14). Catalysed by 5-methyltetrahydrofolate--homocysteine methyltransferase: BamMC406_2828, BamMC406_2829; 5-methyltetrahydropteroyltriglutamate--homocysteine methyltransferase: BamMC406_5175.
  L-Selenomethionine => Methaneselenol. L-Selenomethionine + H2O <=> Methaneselenol + Ammonia + 2-Oxobutanoate (R04770, EC 4.4.1.1). Catalysed by cystathionine gamma-lyase: BamMC406_4838.
  L-Selenomethionine => Selenomethionyl-tRNA(Met). ATP + L-Selenomethionine + tRNA(Met) <=> AMP + Diphosphate + Selenomethionyl-tRNA(Met) (R04773, EC 6.1.1.10). Catalysed by methionyl-tRNA synthetase: BamMC406_2350.
  Selenite => Hydrogen selenide. Hydrogen selenide + 3 NADP+ + 3 H2O <=> Selenite + 3 NADPH + 5 H+ (R03596, EC 1.8.1.9). Catalysed by thioredoxin reductase (NADPH): BamMC406_0846.
  Methylselenic acid => Methaneselenol. 2 NADPH + 2 H+ + Methylselenic acid <=> 2 NADP+ + 2 H2O + Methaneselenol (R09372, EC 1.8.1.9). Catalysed by thioredoxin reductase (NADPH): BamMC406_0846.

The pathway described above: Selenocompound metabolism - Burkholderia ambifaria MC40-6
KEGG pathway bac00450
Class: Metabolism > Metabolism of other amino acids
